# Cardiolipin Biosynthesis CL(a-13:0/a-15:0/a-15:0/22:0) (SMP0359638)

Organism: Homo sapiens
Category: Metabolite Pathway / Metabolic

## Description
Cardiolipin (CL) is an important component of the inner mitochondrial membrane where it constitutes about 20% of the total lipid composition. It is essential for the optimal function of numerous enzymes that are involved in mitochondrial energy metabolism (Wikipedia). Cardiolipin biosynthesis occurs mainly in the mitochondria, but there also exists an alternative synthesis route for CDP-diacylglycerol that takes place in the endoplasmic reticulum. This second route may supplement this pathway. All membrane-localized enzymes are coloured dark green in the image. First, dihydroxyacetone phosphate (or glycerone phosphate) from glycolysis is used by the cytosolic enzyme glycerol-3-phosphate dehydrogenase [NAD(+)] to synthesize sn-glycerol 3-phosphate. Second, the mitochondrial outer membrane enzyme glycerol-3-phosphate acyltransferase esterifies an acyl-group to the sn-1 position of sn-glycerol 3-phosphate to form 1-acyl-sn-glycerol 3-phosphate (lysophosphatidic acid or LPA). Third, the enzyme 1-acyl-sn-glycerol-3-phosphate acyltransferase converts LPA into phosphatidic acid (PA or 1,2-diacyl-sn-glycerol 3-phosphate) by esterifying an acyl-group to the sn-2 position of the glycerol backbone. PA is then transferred to the inner mitochondrial membrane to continue cardiolipin synthesis. Fourth, magnesium-dependent phosphatidate cytidylyltransferase catalyzes the conversion of PA into CDP-diacylglycerol. Fifth, CDP-diacylglycerol--glycerol-3-phosphate 3-phosphatidyltransferase synthesizes phosphatidylglycerophosphate (PGP). Sixth, phosphatidylglycerophosphatase and protein-tyrosine phosphatase dephosphorylates PGP to form phosphatidylglycerol (PG). Last, cardiolipin synthase catalyzes the synthesis of cardiolipin by transferring a phosphatidyl group from a second CDP-diacylglycerol to PG. It requires a divalent metal cation cofactor.

## Proteins
Glycerol-3-phosphate dehydrogenase [NAD(+)], cytoplasmic (GPD1, P21695); 1-Acyl-sn-glycerol-3-phosphate acyltransferase epsilon (AGPAT5, Q9NUQ2); Phosphatidate cytidylyltransferase 2 (CDS2, O95674); CDP-diacylglycerol--glycerol-3-phosphate 3-phosphatidyltransferase, mitochondrial (PGS1, Q32NB8); Phosphatidylglycerophosphatase and protein-tyrosine phosphatase 1 (PTPMT1, Q8WUK0); Cardiolipin synthase (CRLS1, Q9UJA2); Glycerol-3-phosphate acyltransferase

## Genes in the diagram
GPAM

## Metabolites
Anteisopentadecanoyl-CoA; Anteisotridecanoyl-CoA; CDP-DG(a-13:0/a-15:0); Coenzyme A; Cytidine monophosphate; Cytidine triphosphate; Dihydroxyacetone phosphate; Glycerol 3-phosphate; Hydrogen Ion; LysoPA(a-13:0/0:0); NAD; NADH; PA(a-13:0/a-15:0); PG(16:0/16:0); PGP(a-13:0/a-15:0); Phosphate; Pyrophosphate; Water

## Reactions among these elements
1. Dihydroxyacetone phosphate + NADH => Glycerol 3-phosphate + NAD; catalysed by Glycerol-3-phosphate dehydrogenase [NAD(+)], cytoplasmic (GPD1)
2. Anteisotridecanoyl-CoA + Glycerol 3-phosphate => Coenzyme A + LysoPA(a-13:0/0:0); catalysed by Glycerol-3-phosphate acyltransferase (GPAM)
3. LysoPA(a-13:0/0:0) + Anteisopentadecanoyl-CoA => PA(a-13:0/a-15:0) + Coenzyme A; catalysed by 1-Acyl-sn-glycerol-3-phosphate acyltransferase epsilon (AGPAT5)
4. Cytidine triphosphate + PA(a-13:0/a-15:0) => Pyrophosphate + CDP-DG(a-13:0/a-15:0); catalysed by Phosphatidate cytidylyltransferase 2 (CDS2)
5. CDP-DG(a-13:0/a-15:0) + Glycerol 3-phosphate => PGP(a-13:0/a-15:0) + Cytidine monophosphate; catalysed by CDP-diacylglycerol--glycerol-3-phosphate 3-phosphatidyltransferase, mitochondrial (PGS1)

## References
PMID 16678169, PMID 21173190, PMID 22409430, PMID 16460752, PMID 24549054, PMID 7772607, PMID 14702039, PMID 17974005